# Sulfur Metabolism (Butanesulfonate) (SMP0440901)

Organism: Escherichia coli S88
Category: Metabolite Pathway / Metabolic

## Description
The sulfur metabolism pathway starts in three possible ways. The first is the uptake of sulfate through an active transport reaction via a sulfate transport system containing an ATP-binding protein which hydrolyses ATP. Sulfate is converted by the sulfate adenylyltransferase enzymatic complex to adenosine phosphosulfate through the addition of adenine from a molecule of ATP, along with one phosphate group. Adenosine phosphosulfate is further converted to phoaphoadenosine phosphosulfate through an ATP hydrolysis and dehydrogenation reaction by the adenylyl-sulfate kinase. Phoaphoadenosine phosphosulfate is finally dehydrogenated and converted to sulfite by phosphoadenosine phosphosulfate reductase. This reaction requires magnesium, and adenosine 3',5'-diphosphate is the bi-product. A thioredoxin is also oxidized. Sulfite can also be produced from the dehydrogenation of cyanide along with the conversion of thiosulfate to thiocyanate by the thiosulfate sulfurtransferase enzymatic complex. Sulfite next undergoes a series of reactions that lead to the production of pyruvic acid, which is a precursor for pathways such as gluconeogenesis. The first reaction in this series is the conversion of sulfite to hydrogen sulfide through hygrogenation and the deoxygenation of sulfite to form a water molecule. The reaction is catalyzed by the sulfite reductase [NADPH] flavoprotein alpha and beta components. Siroheme, 4Fe-4S, flavin mononucleotide, and FAD function as cofactors or prosthetic groups. Hydrogen sulfide next undergoes dehydrogenation in a reversible reaction to form L-Cysteine and acetic acid, via the cysteine synthase complex and the coenzyme pyridoxal 5'-phosphate. L-Cysteine is dehydrogenated and converted to 2-aminoacrylic acid (a bronsted acid) and hydrogen sulfide(which may be reused) by a larger enzymatic complex composed of cysteine synthase A/B, protein malY, cystathionine-β-lyase, and tryptophanase, along with the coenzyme pyridoxal 5'-phosphate. 2-aminoacrylic acid isomerizes to 2-iminopropanoate, which along with a water molecule and a hydrogen ion is lastly converted to pyruvic acid and ammonium in a spontaneous fashion. The second possible initial starting point for sulfur metabolism is the import of taurine(an alternate sulfur source) into the cytoplasm via the taurine ABC transporter complex. Taurine, oxoglutaric acid, and oxygen are converted to sulfite by the alpha-ketoglutarate-dependent taurine dioxygenase. Carbon dioxide, succinic acid, and aminoacetaldehyde are bi-products of this reaction. Sulfite next enters pyruvic acid synthesis as already described. The third variant of sulfur metabolism starts with the import of an alkyl sulfate, in this case 1-butanesulfonate, into the cytoplasm via an aliphatic sulfonate ABC transporter complex which hydrolyses ATP. 1-butanesulfonate is dehydrogenated and along with oxygen is converted to sulfite and betaine aldehyde by the FMNH2-dependent alkanesulfonate monooxygenase enzyme. Water and flavin mononucleotide(which is used in a subsequent reaction as a prosthetic group) are also produced. Sulfite is next converted to pyruvic acid by the process already described.

## References
PMID 2185135, PMID 1316900, PMID 9278503, PMID 16738553, PMID 1332767, PMID 8955387, PMID 3045764, PMID 1712397, PMID 9097039, PMID 14672665, PMID 7982894, PMID 9205837